Organism: Bos taurus
Category: Metabolic

Description:
A triglyceride (TG, triacylglycerol, TAG, or triacylglyceride) is an ester derived from glycerol and three fatty acids. Triglycerides are the main constituents of body fat in humans and other animals, as well as vegetable fat. They are also present in the blood to enable the bidirectional transference of adipose fat and blood glucose from the liver, and are a major component of human skin oils (Wikipedia). De novo biosynthesis of triglycerides is also known as the phosphatidic acid pathway, and it is mainly associated with the liver and adipose tissue. All membrane-localized enzymes are coloured dark green in the image. First, dihydroxyacetone phosphate (or glycerone phosphate) from glycolysis is used by the cytosolic enzyme glycerol-3-phosphate dehydrogenase [NAD(+)] to synthesize sn-glycerol 3-phosphate. Second, the mitochondrial outer membrane enzyme glycerol-3-phosphate acyltransferase esterifies an acyl-group to the sn-1 position of sn-glycerol 3-phosphate to form 1-acyl-sn-glycerol 3-phosphate (lysophosphatidic acid or LPA). The next three steps are localized to the endoplasmic reticulum membrane. The enzyme 1-acyl-sn-glycerol-3-phosphate acyltransferase converts LPA into phosphatidic acid (1,2-diacyl-sn-glycerol 3-phosphate) by esterifying an acyl-group to the sn-2 position of the glycerol backbone. Next, magnesium-dependent phosphatidate phosphatase catalyzes the conversion of phosphatidic acid into diacylglycerol. Last, the enzyme diacylglycerol O-acyltransferase synthesizes triacylglycerol from diacylglycerol and a fatty acyl-CoA.

Reactions:
1. NADH + Dihydroxyacetone phosphate + Hydrogen Ion => NAD + Glycerol 3-phosphate; catalyst: Glycerol-3-phosphate dehydrogenase [NAD(+)], cytoplasmic (GPD1)
2. Stearoyl-CoA + Glycerol 3-phosphate => Coenzyme A + LPA(18:0/0:0); catalyst: Dihydroxyacetone phosphate acyltransferase (GNPAT)
3. Transport: LPA(18:0/0:0) [Mitochondrial Outer Membrane] => LPA(18:0/0:0) [Endoplasmic Reticulum Membrane]
4. LPA(18:0/0:0) + alpha-Linolenoyl-CoA => Coenzyme A + PA(18:0/18:3(9Z,12Z,15Z)); catalyst: 1-acyl-sn-glycerol-3-phosphate acyltransferase alpha (AGPAT1)
5. PA(18:0/18:3(9Z,12Z,15Z)) + Water => DG(18:0/18:3(9Z,12Z,15Z)/0:0) + Phosphate; catalyst: Lipin 1 (LPIN1)
6. DG(18:0/18:3(9Z,12Z,15Z)/0:0) + Docosanoyl-CoA => Coenzyme A + TG(18:0/18:3(9Z,12Z,15Z)/22:0); catalyst: Diacylglycerol O-acyltransferase 1 (DGAT1)

Linked pathways:
Glycolysis via Dihydroxyacetone phosphate

Proteins:
Glycerol-3-phosphate dehydrogenase [NAD(+)], cytoplasmic (GPD1, Q5EA88); Dihydroxyacetone phosphate acyltransferase (GNPAT, A4IF87); Lipin 1 (LPIN1, E1BPE8); Diacylglycerol O-acyltransferase 1 (DGAT1, Q8MK44); 1-acyl-sn-glycerol-3-phosphate acyltransferase alpha (AGPAT1, Q95JH2)

Metabolites:
Coenzyme A; DG(18:0/18:3(9Z,12Z,15Z)/0:0); Dihydroxyacetone phosphate; Docosanoyl-CoA; Glycerol 3-phosphate; Hydrogen Ion; LPA(18:0/0:0); NAD; NADH; PA(18:0/18:3(9Z,12Z,15Z)); Phosphate; Stearoyl-CoA; TG(18:0/18:3(9Z,12Z,15Z)/22:0); Water; alpha-Linolenoyl-CoA

Pathway: De Novo Triacylglycerol Biosynthesis TG(18:0/18:3(9Z,12Z,15Z)/22:0) (SMP0074667, PW075683)